A KEGG organism pathway
Organism: Corynebacterium rouxii (Prokaryotes > Bacteria > Actinomycetota > Corynebacterium)
Derived from the reference map by orthology, which does not show that the pathway is active here.
Only part of this genome's gene assignments is listed here. (part 1 of 5)

Reaction sequence 1
1. 5-Phospho-alpha-D-ribose 1-diphosphate + L-Glutamine <=> 5-Phosphoribosylamine. 5-Phosphoribosylamine + Diphosphate + L-Glutamate <=> L-Glutamine + 5-Phospho-alpha-D-ribose 1-diphosphate + H2O (R01072, EC 2.4.2.14). Catalysed by amidophosphoribosyltransferase: FRC0190_01971.
2. 5-Phosphoribosylamine <=> 5'-Phosphoribosylglycinamide. ATP + 5-Phosphoribosylamine + Glycine <=> ADP + Orthophosphate + 5'-Phosphoribosylglycinamide (R04144, EC 6.3.4.13). Catalysed by phosphoribosylamine---glycine ligase: FRC0190_01985.
3. 5'-Phosphoribosylglycinamide <=> 5'-Phosphoribosyl-N-formylglycinamide. 10-Formyltetrahydrofolate + 5'-Phosphoribosylglycinamide <=> Tetrahydrofolate + 5'-Phosphoribosyl-N-formylglycinamide (R04325, EC 2.1.2.2). Catalysed by phosphoribosylglycinamide formyltransferase 1: FRC0190_00802. Alternatively: Formate + ATP + 5'-Phosphoribosylglycinamide <=> ADP + Orthophosphate + 5'-Phosphoribosyl-N-formylglycinamide (R06974, EC 6.3.1.21). Catalysed by phosphoribosylglycinamide formyltransferase 2: FRC0190_02092.
4. 5'-Phosphoribosyl-N-formylglycinamide <=> 2-(Formamido)-N1-(5'-phosphoribosyl)acetamidine. ATP + 5'-Phosphoribosyl-N-formylglycinamide + L-Glutamine + H2O <=> ADP + Orthophosphate + 2-(Formamido)-N1-(5'-phosphoribosyl)acetamidine + L-Glutamate (R04463, EC 6.3.5.3). Catalysed by phosphoribosylformylglycinamidine synthase: FRC0190_02179.
5. 2-(Formamido)-N1-(5'-phosphoribosyl)acetamidine <=> Aminoimidazole ribotide. ATP + 2-(Formamido)-N1-(5'-phosphoribosyl)acetamidine <=> ADP + Orthophosphate + Aminoimidazole ribotide (R04208, EC 6.3.3.1). Catalysed by phosphoribosylformylglycinamidine cyclo-ligase: FRC0190_01970.
6. Aminoimidazole ribotide <=> 5-Carboxyamino-1-(5-phospho-D-ribosyl)imidazole. ATP + Aminoimidazole ribotide + HCO3- <=> ADP + Orthophosphate + 5-Carboxyamino-1-(5-phospho-D-ribosyl)imidazole (R07404, EC 6.3.4.18). Catalysed by 5-(carboxyamino)imidazole ribonucleotide synthase: FRC0190_00673.
7. 5-Carboxyamino-1-(5-phospho-D-ribosyl)imidazole <=> 1-(5-Phospho-D-ribosyl)-5-amino-4-imidazolecarboxylate (R07405, EC 5.4.99.18). Catalysed by 5-(carboxyamino)imidazole ribonucleotide mutase: FRC0190_00674.
8. 1-(5-Phospho-D-ribosyl)-5-amino-4-imidazolecarboxylate <=> 1-(5'-Phosphoribosyl)-5-amino-4-(N-succinocarboxamide)-imidazole. ATP + 1-(5-Phospho-D-ribosyl)-5-amino-4-imidazolecarboxylate + L-Aspartate <=> ADP + Orthophosphate + 1-(5'-Phosphoribosyl)-5-amino-4-(N-succinocarboxamide)-imidazole (R04591, EC 6.3.2.6). Catalysed by phosphoribosylaminoimidazole-succinocarboxamide synthase: FRC0190_01980.
9. 1-(5'-Phosphoribosyl)-5-amino-4-(N-succinocarboxamide)-imidazole <=> 1-(5'-Phosphoribosyl)-5-amino-4-imidazolecarboxamide. 1-(5'-Phosphoribosyl)-5-amino-4-(N-succinocarboxamide)-imidazole <=> Fumarate + 1-(5'-Phosphoribosyl)-5-amino-4-imidazolecarboxamide (R04559, EC 4.3.2.2). Catalysed by adenylosuccinate lyase: FRC0190_01981.
10. 1-(5'-Phosphoribosyl)-5-amino-4-imidazolecarboxamide <=> 1-(5'-Phosphoribosyl)-5-formamido-4-imidazolecarboxamide. 10-Formyltetrahydrofolate + 1-(5'-Phosphoribosyl)-5-amino-4-imidazolecarboxamide <=> Tetrahydrofolate + 1-(5'-Phosphoribosyl)-5-formamido-4-imidazolecarboxamide (R04560, EC 2.1.2.3). Catalysed by phosphoribosylaminoimidazolecarboxamide formyltransferase / IMP cyclohydrolase: FRC0190_00803.
11. 1-(5'-Phosphoribosyl)-5-formamido-4-imidazolecarboxamide <=> IMP. IMP + H2O <=> 1-(5'-Phosphoribosyl)-5-formamido-4-imidazolecarboxamide (R01127, EC 3.5.4.10). Catalysed by phosphoribosylaminoimidazolecarboxamide formyltransferase / IMP cyclohydrolase: FRC0190_00803.

Reaction sequence 2
1. Pyruvate <=> (S)-2-Acetolactate. (S)-2-Acetolactate + CO2 <=> 2 Pyruvate (R00226, EC 2.2.1.6). Catalysed by acetolactate synthase I/II/III large subunit: FRC0190_01060; acetolactate synthase I/III small subunit: FRC0190_01061.
2. (S)-2-Acetolactate <=> 3-Hydroxy-3-methyl-2-oxobutanoic acid (R05071, EC 1.1.1.86). Catalysed by ketol-acid reductoisomerase: FRC0190_01062.
3. 3-Hydroxy-3-methyl-2-oxobutanoic acid => (R)-2,3-Dihydroxy-3-methylbutanoate. (R)-2,3-Dihydroxy-3-methylbutanoate + NADP+ <=> 3-Hydroxy-3-methyl-2-oxobutanoic acid + NADPH + H+ (R04440, EC 1.1.1.86). Catalysed by ketol-acid reductoisomerase: FRC0190_01062.
* Alternative to steps 2-3: (S)-2-Acetolactate => (R)-2,3-Dihydroxy-3-methylbutanoate. (R)-2,3-Dihydroxy-3-methylbutanoate + NADP+ <=> (S)-2-Acetolactate + NADPH + H+ (R04439, EC 1.1.1.86). Catalysed by ketol-acid reductoisomerase: FRC0190_01062.
4. (R)-2,3-Dihydroxy-3-methylbutanoate <=> 3-Methyl-2-oxobutanoic acid. (R)-2,3-Dihydroxy-3-methylbutanoate <=> 3-Methyl-2-oxobutanoic acid + H2O (R04441, EC 4.2.1.9). Catalysed by dihydroxy-acid dehydratase: FRC0190_01058.
5. 3-Methyl-2-oxobutanoic acid <=> L-Valine. L-Valine + 2-Oxoglutarate <=> 3-Methyl-2-oxobutanoic acid + L-Glutamate (R01214, EC 2.6.1.42). Catalysed by branched-chain amino acid aminotransferase: FRC0190_01660.
6. New starting compound: 2-Oxobutanoate <=> (S)-2-Aceto-2-hydroxybutanoate. Pyruvate + 2-Oxobutanoate <=> (S)-2-Aceto-2-hydroxybutanoate + CO2 (R08648, EC 2.2.1.6). Catalysed by acetolactate synthase I/II/III large subunit: FRC0190_01060; acetolactate synthase I/III small subunit: FRC0190_01061.
7. (S)-2-Aceto-2-hydroxybutanoate <=> (R)-3-Hydroxy-3-methyl-2-oxopentanoate (R05069, EC 1.1.1.86). Catalysed by ketol-acid reductoisomerase: FRC0190_01062.
8. (R)-3-Hydroxy-3-methyl-2-oxopentanoate => (R)-2,3-Dihydroxy-3-methylpentanoate. (R)-2,3-Dihydroxy-3-methylpentanoate + NADP+ <=> (R)-3-Hydroxy-3-methyl-2-oxopentanoate + NADPH + H+ (R05068, EC 1.1.1.86). Catalysed by ketol-acid reductoisomerase: FRC0190_01062.
9. (R)-2,3-Dihydroxy-3-methylpentanoate <=> (S)-3-Methyl-2-oxopentanoic acid. (R)-2,3-Dihydroxy-3-methylpentanoate <=> (S)-3-Methyl-2-oxopentanoic acid + H2O (R05070, EC 4.2.1.9). Catalysed by dihydroxy-acid dehydratase: FRC0190_01058.
10. (S)-3-Methyl-2-oxopentanoic acid <=> L-Isoleucine. L-Isoleucine + 2-Oxoglutarate <=> (S)-3-Methyl-2-oxopentanoic acid + L-Glutamate (R02199, EC 2.6.1.42). Catalysed by branched-chain amino acid aminotransferase: FRC0190_01660.

Reaction sequence 3
1. alpha-D-Glucose <=> alpha-D-Glucose 6-phosphate. ATP + alpha-D-Glucose <=> ADP + alpha-D-Glucose 6-phosphate (R01786, EC 2.7.1.2). Catalysed by glucokinase: FRC0190_00518, FRC0190_01643. Alternatively: Polyphosphate + alpha-D-Glucose <=> Polyphosphate + alpha-D-Glucose 6-phosphate (R02189, EC 2.7.1.63). Catalysed by polyphosphate glucokinase: FRC0190_01441.
2. alpha-D-Glucose 6-phosphate <=> D-Fructose 6-phosphate (R13199, EC 5.3.1.9). Catalysed by glucose-6-phosphate isomerase: FRC0190_00795.
3. D-Fructose 6-phosphate <=> D-Fructose 1,6-bisphosphate. ATP + D-Fructose 6-phosphate <=> ADP + D-Fructose 1,6-bisphosphate (R00756, EC 2.7.1.11). Catalysed by ATP-dependent phosphofructokinase / diphosphate-dependent phosphofructokinase: FRC0190_01050.
4. D-Fructose 1,6-bisphosphate <=> Glycerone phosphate + D-Glyceraldehyde 3-phosphate (R01068, EC 4.1.2.13). Catalysed by fructose-bisphosphate aldolase, class II: FRC0190_02126.
5. Glycerone phosphate <=> D-Glyceraldehyde 3-phosphate. D-Glyceraldehyde 3-phosphate <=> Glycerone phosphate (R01015, EC 5.3.1.1). Catalysed by triosephosphate isomerase (TIM): FRC0190_01343.
6. D-Glyceraldehyde 3-phosphate <=> 3-Phospho-D-glyceroyl phosphate. D-Glyceraldehyde 3-phosphate + Orthophosphate + NAD+ <=> 3-Phospho-D-glyceroyl phosphate + NADH + H+ (R01061, EC 1.2.1.12). Catalysed by glyceraldehyde 3-phosphate dehydrogenase (phosphorylating): FRC0190_00849, FRC0190_01345.
7. 3-Phospho-D-glyceroyl phosphate <=> 3-Phospho-D-glycerate. ATP + 3-Phospho-D-glycerate <=> ADP + 3-Phospho-D-glyceroyl phosphate (R01512, EC 2.7.2.3). Catalysed by phosphoglycerate kinase: FRC0190_01344.
8. 3-Phospho-D-glycerate <=> 2-Phospho-D-glycerate. 2-Phospho-D-glycerate <=> 3-Phospho-D-glycerate (R01518, EC 5.4.2.11). Catalysed by 2,3-bisphosphoglycerate-dependent phosphoglycerate mutase: FRC0190_00387.
9. 2-Phospho-D-glycerate <=> Phosphoenolpyruvate. 2-Phospho-D-glycerate <=> Phosphoenolpyruvate + H2O (R00658, EC 4.2.1.11). Catalysed by enolase 1/2/3: FRC0190_00874.
10. Phosphoenolpyruvate <=> Pyruvate. ATP + Pyruvate <=> ADP + Phosphoenolpyruvate (R00200, EC 2.7.1.40). Catalysed by pyruvate kinase: FRC0190_01577.

Reaction sequence 4
1. 5-Phospho-alpha-D-ribose 1-diphosphate <=> 1-(5-Phospho-D-ribosyl)-ATP. 1-(5-Phospho-D-ribosyl)-ATP + Diphosphate <=> ATP + 5-Phospho-alpha-D-ribose 1-diphosphate (R01071, EC 2.4.2.17). Catalysed by ATP phosphoribosyltransferase: FRC0190_01231.
2. 1-(5-Phospho-D-ribosyl)-ATP <=> Phosphoribosyl-AMP. 1-(5-Phospho-D-ribosyl)-ATP + H2O <=> Phosphoribosyl-AMP + Diphosphate (R04035, EC 3.6.1.31). Catalysed by phosphoribosyl-ATP pyrophosphohydrolase: FRC0190_01232.
3. Phosphoribosyl-AMP <=> 5-(5-Phospho-D-ribosylaminoformimino)-1-(5-phosphoribosyl)-imidazole-4-carboxamide. Phosphoribosyl-AMP + H2O <=> 5-(5-Phospho-D-ribosylaminoformimino)-1-(5-phosphoribosyl)-imidazole-4-carboxamide (R04037, EC 3.5.4.19). Catalysed by phosphoribosyl-AMP cyclohydrolase: FRC0190_01581.
4. 5-(5-Phospho-D-ribosylaminoformimino)-1-(5-phosphoribosyl)-imidazole-4-carboxamide <=> N-(5'-Phospho-D-1'-ribulosylformimino)-5-amino-1-(5''-phospho-D-ribosyl)-4-imidazolecarboxamide (R04640, EC 5.3.1.16). Catalysed by phosphoribosyl isomerase A: FRC0190_01584.
5. N-(5'-Phospho-D-1'-ribulosylformimino)-5-amino-1-(5''-phospho-D-ribosyl)-4-imidazolecarboxamide <=> D-erythro-1-(Imidazol-4-yl)glycerol 3-phosphate. N-(5'-Phospho-D-1'-ribulosylformimino)-5-amino-1-(5''-phospho-D-ribosyl)-4-imidazolecarboxamide + L-Glutamine <=> D-erythro-1-(Imidazol-4-yl)glycerol 3-phosphate + 1-(5'-Phosphoribosyl)-5-amino-4-imidazolecarboxamide + L-Glutamate (R04558, EC 4.3.2.10). Catalysed by imidazole glycerol-phosphate synthase subunit HisF: FRC0190_01582; imidazole glycerol-phosphate synthase subunit HisH: FRC0190_01585.
6. D-erythro-1-(Imidazol-4-yl)glycerol 3-phosphate <=> 3-(Imidazol-4-yl)-2-oxopropyl phosphate. D-erythro-1-(Imidazol-4-yl)glycerol 3-phosphate <=> 3-(Imidazol-4-yl)-2-oxopropyl phosphate + H2O (R03457, EC 4.2.1.19). Catalysed by imidazoleglycerol-phosphate dehydratase: FRC0190_01588.
7. 3-(Imidazol-4-yl)-2-oxopropyl phosphate <=> L-Histidinol phosphate. L-Histidinol phosphate + 2-Oxoglutarate <=> 3-(Imidazol-4-yl)-2-oxopropyl phosphate + L-Glutamate (R03243, EC 2.6.1.9). Catalysed by histidinol-phosphate aminotransferase: FRC0190_00183, FRC0190_01589, FRC0190_01702.
8. L-Histidinol phosphate <=> L-Histidinol. L-Histidinol phosphate + H2O <=> L-Histidinol + Orthophosphate (R03013, EC 3.1.3.15). Catalysed by histidinol-phosphatase: FRC0190_00741.
9. L-Histidinol <=> L-Histidinal. L-Histidinol + NAD+ <=> L-Histidinal + NADH + H+ (R03012, EC 1.1.1.23). Catalysed by histidinol dehydrogenase: FRC0190_01590.
10. L-Histidinal <=> L-Histidine. L-Histidinal + H2O + NAD+ <=> L-Histidine + NADH + H+ (R01163, EC 1.1.1.23). Catalysed by histidinol dehydrogenase: FRC0190_01590.

Reaction sequence 5
1. L-Aspartate <=> 4-Phospho-L-aspartate. ATP + L-Aspartate <=> ADP + 4-Phospho-L-aspartate (R00480, EC 2.7.2.4). Catalysed by aspartate kinase: FRC0190_00275.
2. 4-Phospho-L-aspartate <=> L-Aspartate 4-semialdehyde. L-Aspartate 4-semialdehyde + Orthophosphate + NADP+ <=> 4-Phospho-L-aspartate + NADPH + H+ (R02291, EC 1.2.1.11). Catalysed by aspartate-semialdehyde dehydrogenase: FRC0190_00277.
3. L-Aspartate 4-semialdehyde <=> (2S,4S)-4-Hydroxy-2,3,4,5-tetrahydrodipicolinate. L-Aspartate 4-semialdehyde + Pyruvate <=> (2S,4S)-4-Hydroxy-2,3,4,5-tetrahydrodipicolinate + H2O (R10147, EC 4.3.3.7). Catalysed by 4-hydroxy-tetrahydrodipicolinate synthase: FRC0190_00512, FRC0190_01500.
4. (2S,4S)-4-Hydroxy-2,3,4,5-tetrahydrodipicolinate <=> 2,3,4,5-Tetrahydrodipicolinate. 2,3,4,5-Tetrahydrodipicolinate + NAD+ + H2O <=> (2S,4S)-4-Hydroxy-2,3,4,5-tetrahydrodipicolinate + NADH + H+ (R04198, EC 1.17.1.8). Catalysed by 4-hydroxy-tetrahydrodipicolinate reductase: FRC0190_01502. Alternatively: 2,3,4,5-Tetrahydrodipicolinate + NADP+ + H2O <=> (2S,4S)-4-Hydroxy-2,3,4,5-tetrahydrodipicolinate + NADPH + H+ (R04199, EC 1.17.1.8). Catalysed by 4-hydroxy-tetrahydrodipicolinate reductase: FRC0190_01502.
5. 2,3,4,5-Tetrahydrodipicolinate <=> N-Succinyl-2-L-amino-6-oxoheptanedioate. Succinyl-CoA + 2,3,4,5-Tetrahydrodipicolinate + H2O <=> CoA + N-Succinyl-2-L-amino-6-oxoheptanedioate (R04365, EC 2.3.1.117). Catalysed by 2,3,4,5-tetrahydropyridine-2,6-dicarboxylate N-succinyltransferase: FRC0190_00940, FRC0190_00942.
6. N-Succinyl-2-L-amino-6-oxoheptanedioate <=> N-Succinyl-LL-2,6-diaminoheptanedioate. N-Succinyl-LL-2,6-diaminoheptanedioate + 2-Oxoglutarate <=> N-Succinyl-2-L-amino-6-oxoheptanedioate + L-Glutamate (R04475, EC 2.6.1.17). Catalysed by acetylornithine/N-succinyldiaminopimelate aminotransferase: argD (FRC0190_01141); N-succinyldiaminopimelate aminotransferase: dapC (FRC0190_00758).
7. N-Succinyl-LL-2,6-diaminoheptanedioate <=> LL-2,6-Diaminoheptanedioate. N-Succinyl-LL-2,6-diaminoheptanedioate + H2O <=> Succinate + LL-2,6-Diaminoheptanedioate (R02734, EC 3.5.1.18). Catalysed by succinyl-diaminopimelate desuccinylase: FRC0190_00943.
8. LL-2,6-Diaminoheptanedioate <=> meso-2,6-Diaminoheptanedioate (R02735, EC 5.1.1.7). Catalysed by diaminopimelate epimerase: FRC0190_01477.
9. meso-2,6-Diaminoheptanedioate <=> L-Lysine. meso-2,6-Diaminoheptanedioate <=> L-Lysine + CO2 (R00451, EC 4.1.1.20). Catalysed by diaminopimelate decarboxylase: FRC0190_00997.

Reaction sequence 6 (genes listed for only part of it)
1. L-Aspartate <=> 4-Phospho-L-aspartate. Reaction R00480 (FRC0190_00275), as in step 1 of reaction sequence 5.
2. 4-Phospho-L-aspartate <=> L-Aspartate 4-semialdehyde. Reaction R02291 (FRC0190_00277), as in step 2 of reaction sequence 5.
3. L-Aspartate 4-semialdehyde <=> L-Homoserine. L-Homoserine + NAD+ <=> L-Aspartate 4-semialdehyde + NADH + H+ (R01773, EC 1.1.1.3). Catalysed by homoserine dehydrogenase: FRC0190_00998. Alternatively: L-Homoserine + NADP+ <=> L-Aspartate 4-semialdehyde + NADPH + H+ (R01775, EC 1.1.1.3). Catalysed by homoserine dehydrogenase: FRC0190_00998.
4. L-Homoserine <=> O-Succinyl-L-homoserine. Succinyl-CoA + L-Homoserine <=> CoA + O-Succinyl-L-homoserine (R01777, EC 2.3.1.46). Catalysed by homoserine O-acetyltransferase/O-succinyltransferase: FRC0190_00631.
5. O-Succinyl-L-homoserine <=> L-Cystathionine. O-Succinyl-L-homoserine + L-Cysteine <=> L-Cystathionine + Succinate (R03260, EC 2.5.1.48). Catalysed by cystathionine gamma-synthase: FRC0190_01826.
6. From the product of step 3: L-Homoserine <=> O-Phospho-L-homoserine. ATP + L-Homoserine <=> ADP + O-Phospho-L-homoserine (R01771, EC 2.7.1.39). Catalysed by homoserine kinase: FRC0190_00999.
7. O-Phospho-L-homoserine <=> L-Cystathionine. Reaction R13363.
8. L-Cystathionine <=> L-Homocysteine. L-Cystathionine + H2O <=> L-Homocysteine + Ammonia + Pyruvate (R01286, EC 4.4.1.13). Catalysed by cysteine-S-conjugate beta-lyase: FRC0190_01762.
9. L-Homocysteine <=> L-Methionine. 5-Methyltetrahydrofolate + L-Homocysteine <=> Tetrahydrofolate + L-Methionine (R00946, EC 2.1.1.13). Catalysed by 5-methyltetrahydrofolate--homocysteine methyltransferase: FRC0190_01234. Alternatively: 5-Methyltetrahydropteroyltri-L-glutamate + L-Homocysteine <=> Tetrahydropteroyltri-L-glutamate + L-Methionine (R04405, EC 2.1.1.14). Catalysed by 5-methyltetrahydropteroyltriglutamate--homocysteine methyltransferase: FRC0190_02204.

Reaction sequence 7
1. Cob(II)yrinate a,c diamide <=> Adenosyl cobyrinate a,c diamide. 2 ATP + 2 Cob(II)yrinate a,c diamide + [Reduced NADPH---hemoprotein reductase] <=> 2 Triphosphate + 2 Adenosyl cobyrinate a,c diamide + [Oxidized NADPH---hemoprotein reductase] (R12184, EC 2.5.1.17). Catalysed by cob(I)alamin adenosyltransferase: FRC0190_01929; cob(I)alamin adenosyltransferase: FRC0190_01525.
2. Adenosyl cobyrinate a,c diamide <=> Adenosyl cobyrinate hexaamide. Adenosyl cobyrinate a,c diamide + 4 L-Glutamine + 4 ATP + 4 H2O <=> Adenosyl cobyrinate hexaamide + 4 L-Glutamate + 4 Orthophosphate + 4 ADP (R05225, EC 6.3.5.10). Catalysed by adenosylcobyric acid synthase: FRC0190_01531.
3. Adenosyl cobyrinate hexaamide <=> Adenosyl cobinamide. ATP + Adenosyl cobyrinate hexaamide + (R)-1-Aminopropan-2-ol <=> ADP + Orthophosphate + Adenosyl cobinamide (R07302, EC 6.3.1.10). Catalysed by adenosylcobinamide-phosphate synthase: FRC0190_01706.
4. Adenosyl cobinamide <=> Adenosyl cobinamide phosphate. Adenosyl cobinamide + ATP <=> Adenosyl cobinamide phosphate + ADP (R05221, EC 2.7.1.156). Catalysed by adenosylcobinamide kinase / adenosylcobinamide-phosphate guanylyltransferase: FRC0190_01657. Alternatively: Adenosyl cobinamide + GTP <=> Adenosyl cobinamide phosphate + GDP (R06558, EC 2.7.1.156). Catalysed by adenosylcobinamide kinase / adenosylcobinamide-phosphate guanylyltransferase: FRC0190_01657.
* Alternative to steps 3-4: Adenosyl cobyrinate hexaamide <=> Adenosyl cobinamide phosphate. Adenosyl cobyrinate hexaamide + D-1-Aminopropan-2-ol O-phosphate + ATP <=> Adenosyl cobinamide phosphate + ADP + Orthophosphate (R06529, EC 6.3.1.10). Catalysed by adenosylcobinamide-phosphate synthase: FRC0190_01706.
5. Adenosyl cobinamide phosphate <=> Adenosine-GDP-cobinamide. Adenosyl cobinamide phosphate + GTP <=> Adenosine-GDP-cobinamide + Diphosphate (R05222, EC 2.7.7.62). Catalysed by adenosylcobinamide kinase / adenosylcobinamide-phosphate guanylyltransferase: FRC0190_01657.
6. New starting compound: Dimethylbenzimidazole <=> N1-(5-Phospho-alpha-D-ribosyl)-5,6-dimethylbenzimidazole. Nicotinate D-ribonucleotide + Dimethylbenzimidazole <=> Nicotinate + N1-(5-Phospho-alpha-D-ribosyl)-5,6-dimethylbenzimidazole + H+ (R04148, EC 2.4.2.21). Catalysed by nicotinate-nucleotide--dimethylbenzimidazole phosphoribosyltransferase: FRC0190_01658.
7. N1-(5-Phospho-alpha-D-ribosyl)-5,6-dimethylbenzimidazole <=> alpha-Ribazole. N1-(5-Phospho-alpha-D-ribosyl)-5,6-dimethylbenzimidazole + H2O <=> alpha-Ribazole + Orthophosphate (R04594, EC 3.1.3.73). Catalysed by ribonuclease H / adenosylcobalamin/alpha-ribazole phosphatase: FRC0190_01699.
8. Adenosine-GDP-cobinamide + alpha-Ribazole <=> Cobamide coenzyme. Cobamide coenzyme + GMP <=> Adenosine-GDP-cobinamide + alpha-Ribazole (R05223, EC 2.7.8.26). Catalysed by adenosylcobinamide-GDP ribazoletransferase: FRC0190_01659.

Reaction sequence 8
1. Oxaloacetate <=> Phosphoenolpyruvate. GTP + Oxaloacetate <=> GDP + Phosphoenolpyruvate + CO2 (R00431, EC 4.1.1.32). Catalysed by phosphoenolpyruvate carboxykinase (GTP): FRC0190_02219. Alternatively: ITP + Oxaloacetate <=> IDP + Phosphoenolpyruvate + CO2 (R00726, EC 4.1.1.32). Catalysed by phosphoenolpyruvate carboxykinase (GTP): FRC0190_02219.
2. Phosphoenolpyruvate <=> 2-Phospho-D-glycerate. Reaction R00658 (FRC0190_00874), as in step 9 of reaction sequence 3.
3. 2-Phospho-D-glycerate <=> 3-Phospho-D-glycerate. Reaction R01518 (FRC0190_00387), as in step 8 of reaction sequence 3.
4. 3-Phospho-D-glycerate <=> 3-Phospho-D-glyceroyl phosphate. Reaction R01512 (FRC0190_01344), as in step 7 of reaction sequence 3.
5. 3-Phospho-D-glyceroyl phosphate <=> D-Glyceraldehyde 3-phosphate. Reaction R01061 (FRC0190_00849, FRC0190_01345), as in step 6 of reaction sequence 3.
6. D-Glyceraldehyde 3-phosphate <=> Glycerone phosphate. Reaction R01015 (FRC0190_01343), as in step 5 of reaction sequence 3.
7. Glycerone phosphate + D-Glyceraldehyde 3-phosphate <=> D-Fructose 1,6-bisphosphate. Reaction R01068 (FRC0190_02126), as in step 4 of reaction sequence 3.
8. D-Fructose 1,6-bisphosphate <=> D-Fructose 6-phosphate. D-Fructose 1,6-bisphosphate + H2O <=> D-Fructose 6-phosphate + Orthophosphate (R00762, EC 3.1.3.11). Catalysed by fructose-1,6-bisphosphatase II: FRC0190_00897.

Reaction sequence 9
1. D-Glyceraldehyde 3-phosphate + Pyruvate <=> 1-Deoxy-D-xylulose 5-phosphate. Pyruvate + D-Glyceraldehyde 3-phosphate <=> 1-Deoxy-D-xylulose 5-phosphate + CO2 (R05636, EC 2.2.1.7). Catalysed by 1-deoxy-D-xylulose-5-phosphate synthase: FRC0190_01433.
2. 1-Deoxy-D-xylulose 5-phosphate <=> 2-C-Methyl-D-erythritol 4-phosphate. 2-C-Methyl-D-erythritol 4-phosphate + NADP+ <=> 1-Deoxy-D-xylulose 5-phosphate + NADPH + H+ (R05688, EC 1.1.1.267). Catalysed by 1-deoxy-D-xylulose-5-phosphate reductoisomerase: FRC0190_01536.
3. 2-C-Methyl-D-erythritol 4-phosphate <=> 4-(Cytidine 5'-diphospho)-2-C-methyl-D-erythritol. 2-C-Methyl-D-erythritol 4-phosphate + CTP <=> 4-(Cytidine 5'-diphospho)-2-C-methyl-D-erythritol + Diphosphate (R05633, EC 2.7.7.60). Catalysed by 2-C-methyl-D-erythritol 4-phosphate cytidylyltransferase: FRC0190_02005.
4. 4-(Cytidine 5'-diphospho)-2-C-methyl-D-erythritol <=> 2-Phospho-4-(cytidine 5'-diphospho)-2-C-methyl-D-erythritol. 4-(Cytidine 5'-diphospho)-2-C-methyl-D-erythritol + ATP <=> 2-Phospho-4-(cytidine 5'-diphospho)-2-C-methyl-D-erythritol + ADP (R05634, EC 2.7.1.148). Catalysed by 4-diphosphocytidyl-2-C-methyl-D-erythritol kinase: FRC0190_00837.
5. 2-Phospho-4-(cytidine 5'-diphospho)-2-C-methyl-D-erythritol <=> 2-C-Methyl-D-erythritol 2,4-cyclodiphosphate. 2-Phospho-4-(cytidine 5'-diphospho)-2-C-methyl-D-erythritol <=> 2-C-Methyl-D-erythritol 2,4-cyclodiphosphate + CMP (R05637, EC 4.6.1.12). Catalysed by 2-C-methyl-D-erythritol 2,4-cyclodiphosphate synthase: FRC0190_02004.
6. 2-C-Methyl-D-erythritol 2,4-cyclodiphosphate <=> 1-Hydroxy-2-methyl-2-butenyl 4-diphosphate. 2-C-Methyl-D-erythritol 2,4-cyclodiphosphate + 2 Reduced ferredoxin <=> 1-Hydroxy-2-methyl-2-butenyl 4-diphosphate + H2O + 2 Oxidized ferredoxin (R08689, EC 1.17.7.1). Catalysed by (E)-4-hydroxy-3-methylbut-2-enyl-diphosphate synthase: FRC0190_01534. Alternatively: 1-Hydroxy-2-methyl-2-butenyl 4-diphosphate + H2O + Oxidized flavodoxin <=> 2-C-Methyl-D-erythritol 2,4-cyclodiphosphate + Reduced flavodoxin (R10859, EC 1.17.7.3). Catalysed by (E)-4-hydroxy-3-methylbut-2-enyl-diphosphate synthase: FRC0190_01534.
7. 1-Hydroxy-2-methyl-2-butenyl 4-diphosphate <=> Isopentenyl diphosphate. 1-Hydroxy-2-methyl-2-butenyl 4-diphosphate + 2 Reduced ferredoxin + 2 H+ <=> Isopentenyl diphosphate + 2 Oxidized ferredoxin + H2O (R05884, EC 1.17.7.4). Catalysed by 4-hydroxy-3-methylbut-2-en-1-yl diphosphate reductase: FRC0190_00902.
8. Isopentenyl diphosphate <=> Dimethylallyl diphosphate (R01123, EC 5.3.3.2). Catalysed by isopentenyl-diphosphate Delta-isomerase: FRC0190_01756.

Reaction sequence 10
1. L-Glutamyl-tRNA(Glu) <=> (S)-4-Amino-5-oxopentanoate. L-Glutamyl-tRNA(Glu) + NADPH + H+ <=> (S)-4-Amino-5-oxopentanoate + tRNA(Glu) + NADP+ (R04109, EC 1.2.1.70). Catalysed by glutamyl-tRNA reductase: FRC0190_00399.
2. (S)-4-Amino-5-oxopentanoate <=> 5-Aminolevulinate. 5-Aminolevulinate <=> (S)-4-Amino-5-oxopentanoate (R02272, EC 5.4.3.8). Catalysed by glutamate-1-semialdehyde 2,1-aminomutase: FRC0190_00408.
3. 5-Aminolevulinate <=> Porphobilinogen. 2 5-Aminolevulinate <=> Porphobilinogen + 2 H2O (R00036, EC 4.2.1.24). Catalysed by porphobilinogen synthase: FRC0190_00402.
4. Porphobilinogen <=> Hydroxymethylbilane. 4 Porphobilinogen + H2O <=> Hydroxymethylbilane + 4 Ammonia (R00084, EC 2.5.1.61). Catalysed by hydroxymethylbilane synthase: FRC0190_00400.
5. Hydroxymethylbilane <=> Uroporphyrinogen III. Hydroxymethylbilane <=> Uroporphyrinogen III + H2O (R03165, EC 4.2.1.75). Catalysed by uroporphyrinogen III methyltransferase / synthase: FRC0190_00401.
6. Uroporphyrinogen III <=> Coproporphyrinogen III. Uroporphyrinogen III <=> Coproporphyrinogen III + 4 CO2 (R03197, EC 4.1.1.37). Catalysed by uroporphyrinogen decarboxylase: FRC0190_00406.
7. Coproporphyrinogen III <=> Coproporphyrin III. Coproporphyrinogen III + 3 Oxygen <=> Coproporphyrin III + 3 Hydrogen peroxide (R04178, EC 1.3.3.15). Catalysed by protoporphyrinogen/coproporphyrinogen III oxidase: FRC0190_00407.
8. Coproporphyrin III <=> Fe-coproporphyrin III. Fe-coproporphyrin III + 2 H+ <=> Coproporphyrin III + Fe2+ (R11329, EC 4.99.1.9). Catalysed by protoporphyrin/coproporphyrin ferrochelatase: FRC0190_01254.
9. Fe-coproporphyrin III <=> Heme. Fe-coproporphyrin III + 2 Hydrogen peroxide <=> Heme + 2 CO2 + 4 H2O (R11522, EC 1.3.98.5). Catalysed by hydrogen peroxide-dependent heme synthase: FRC0190_01430.

Reaction sequence 11
1. ADP <=> dADP. dADP + Thioredoxin disulfide + H2O <=> Thioredoxin + ADP (R02017, EC 1.17.4.1). Catalysed by ribonucleoside-diphosphate reductase alpha chain: FRC0190_01898; ribonucleoside-diphosphate reductase beta chain: FRC0190_01896, FRC0190_01976.
2. dADP <=> dATP. ATP + dADP <=> ADP + dATP (R01137, EC 2.7.4.6). Catalysed by nucleoside-diphosphate kinase: FRC0190_01807.
3. New starting compound: GDP <=> dGDP. dGDP + Thioredoxin disulfide + H2O <=> GDP + Thioredoxin (R02019, EC 1.17.4.1). Catalysed by ribonucleoside-diphosphate reductase alpha chain: FRC0190_01898; ribonucleoside-diphosphate reductase beta chain: FRC0190_01896, FRC0190_01976.
4. dGDP <=> dGTP. ATP + dGDP <=> ADP + dGTP (R01857, EC 2.7.4.6). Catalysed by nucleoside-diphosphate kinase: FRC0190_01807.
5. New starting compound: CDP <=> dCDP. dCDP + Thioredoxin disulfide + H2O <=> Thioredoxin + CDP (R02024, EC 1.17.4.1). Catalysed by ribonucleoside-diphosphate reductase alpha chain: FRC0190_01898; ribonucleoside-diphosphate reductase beta chain: FRC0190_01896, FRC0190_01976.
6. dCDP <=> dCTP. ATP + dCDP <=> ADP + dCTP (R02326, EC 2.7.4.6). Catalysed by nucleoside-diphosphate kinase: FRC0190_01807.
7. New starting compound: UDP <=> dUDP. dUDP + Thioredoxin disulfide + H2O <=> Thioredoxin + UDP (R02018, EC 1.17.4.1). Catalysed by ribonucleoside-diphosphate reductase alpha chain: FRC0190_01898; ribonucleoside-diphosphate reductase beta chain: FRC0190_01896, FRC0190_01976.
8. dUDP <=> dUTP. ATP + dUDP <=> ADP + dUTP (R02331, EC 2.7.4.6). Catalysed by nucleoside-diphosphate kinase: FRC0190_01807.

Reaction sequence 12
1. Phosphoenolpyruvate + D-Erythrose 4-phosphate <=> 2-Dehydro-3-deoxy-D-arabino-heptonate 7-phosphate. Phosphoenolpyruvate + D-Erythrose 4-phosphate + H2O <=> 2-Dehydro-3-deoxy-D-arabino-heptonate 7-phosphate + Orthophosphate (R01826, EC 2.5.1.54). Catalysed by 3-deoxy-7-phosphoheptulonate synthase: FRC0190_01640.
2. 2-Dehydro-3-deoxy-D-arabino-heptonate 7-phosphate <=> 3-Dehydroquinate. 2-Dehydro-3-deoxy-D-arabino-heptonate 7-phosphate <=> 3-Dehydroquinate + Orthophosphate (R03083, EC 4.2.3.4). Catalysed by 3-dehydroquinate synthase: FRC0190_01378.
3. 3-Dehydroquinate <=> 3-Dehydroshikimate. 3-Dehydroquinate <=> 3-Dehydroshikimate + H2O (R03084, EC 4.2.1.10). Catalysed by 3-dehydroquinate dehydratase II: FRC0190_01377.
4. 3-Dehydroshikimate <=> Shikimate. Shikimate + NADP+ <=> 3-Dehydroshikimate + NADPH + H+ (R02413, EC 1.1.1.25). Catalysed by shikimate dehydrogenase: FRC0190_00967.
5. Shikimate <=> Shikimate 3-phosphate. ATP + Shikimate <=> ADP + Shikimate 3-phosphate (R02412, EC 2.7.1.71). Catalysed by shikimate kinase: FRC0190_01379.
6. Shikimate 3-phosphate <=> 5-O-(1-Carboxyvinyl)-3-phosphoshikimate. Phosphoenolpyruvate + Shikimate 3-phosphate <=> Orthophosphate + 5-O-(1-Carboxyvinyl)-3-phosphoshikimate (R03460, EC 2.5.1.19). Catalysed by 3-phosphoshikimate 1-carboxyvinyltransferase: FRC0190_00705.
7. 5-O-(1-Carboxyvinyl)-3-phosphoshikimate <=> Chorismate. 5-O-(1-Carboxyvinyl)-3-phosphoshikimate <=> Chorismate + Orthophosphate (R01714, EC 4.2.3.5). Catalysed by chorismate synthase: FRC0190_01380.

Reaction sequence 13
1. Oxaloacetate + Acetyl-CoA <=> Citrate. Citrate + CoA <=> Acetyl-CoA + H2O + Oxaloacetate (R00351, EC 2.3.3.1). Catalysed by citrate synthase: FRC0190_00773.
2. Citrate <=> Isocitrate. Citrate <=> cis-Aconitate + H2O (R01325, EC 4.2.1.3). Catalysed by aconitate hydratase A / 2-methylisocitrate dehydratase: FRC0190_01257. Then: Isocitrate <=> cis-Aconitate + H2O (R01900, EC 4.2.1.3). Catalysed by aconitate hydratase A / 2-methylisocitrate dehydratase: FRC0190_01257. Alternatively: Citrate <=> Isocitrate (R01324, EC 4.2.1.3). Catalysed by aconitate hydratase A / 2-methylisocitrate dehydratase: FRC0190_01257.
3. Isocitrate <=> 2-Oxoglutarate. Isocitrate + NADP+ <=> Oxalosuccinate + NADPH + H+ (R01899, EC 1.1.1.42). Catalysed by isocitrate dehydrogenase: FRC0190_00639. Then: Oxalosuccinate <=> 2-Oxoglutarate + CO2 (R00268, EC 1.1.1.42). Catalysed by isocitrate dehydrogenase: FRC0190_00639. Alternatively: Isocitrate + NADP+ <=> 2-Oxoglutarate + CO2 + NADPH + H+ (R00267, EC 1.1.1.42). Catalysed by isocitrate dehydrogenase: FRC0190_00639.

Reaction sequence 14
1. UDP <=> dUDP. Reaction R02018 (FRC0190_01898, FRC0190_01896, FRC0190_01976), as in step 7 of reaction sequence 11.
2. dUDP <=> dUTP. Reaction R02331 (FRC0190_01807), as in step 8 of reaction sequence 11.
3. dUTP <=> dUMP. dUTP + H2O <=> dUMP + Diphosphate (R02100, EC 3.6.1.23). Catalysed by dUTP diphosphatase: FRC0190_01436.
4. dUMP <=> dTMP. dUMP + 5,10-Methylenetetrahydrofolate <=> Dihydrofolate + dTMP (R02101, EC 2.1.1.45). Catalysed by thymidylate synthase: FRC0190_00788. Alternatively: 5,10-Methylenetetrahydrofolate + dUMP + NADPH + H+ <=> Tetrahydrofolate + dTMP + NADP+ (R06613, EC 2.1.1.148). Catalysed by thymidylate synthase (FAD): FRC0190_01501.
5. dTMP <=> dTDP. ATP + dTMP <=> ADP + dTDP (R02094, EC 2.7.4.9). Catalysed by dTMP kinase: FRC0190_00690.
6. dTDP <=> dTTP. ATP + dTDP <=> ADP + dTTP (R02093, EC 2.7.4.6). Catalysed by nucleoside-diphosphate kinase: FRC0190_01807.

Name of this pathway: Metabolic pathways - Corynebacterium rouxii
KEGG pathway crf01100
Class: Pathway map
